Fatty acid oxidation in Staphylococcus aureus M0375
Subsystem of AGORA2 Staphylococcus aureus M0375, a genome-scale metabolic model of Staphylococcus aureus M0375, version 2.01. It holds 9 reactions and 8 genes.

1. acetyl-CoA C-acyltransferase (butanoyl-CoA) (r), EC 2.3.1.16
   Acetyl-CoA + Butanoyl-CoA <=> 3-Oxohexanoyl-CoA + Coenzyme A  (cytosol)
   Genes: (UI5_RS10700 or UI5_RS08490 or UI5_RS07895) or (UI5_RS08490 or UI5_RS10700)
   MetaNetX MNXR343

2. acetyl-CoA C-acyltransferase (hexanoyl-CoA) (r), EC 2.3.1.16
   Acetyl-CoA + Hexanoyl-CoA (n-C6:0CoA) <=> 3-Oxooctanoyl-CoA + Coenzyme A  (cytosol)
   Genes: UI5_RS07895 or UI5_RS08490 or UI5_RS10700
   MetaNetX MNXR344

3. acetyl-CoA C-acyltransferase (octanoyl-CoA) (r), EC 2.3.1.16
   Acetyl-CoA + Octanoyl-CoA (n-C8:0CoA) <=> 3-Oxodecanoyl-CoA + Coenzyme A  (cytosol)
   Genes: UI5_RS07895 or UI5_RS10700 or UI5_RS08490
   MetaNetX MNXR345

4. acetyl-CoA C-acyltransferase (decanoyl-CoA) (r), EC 2.3.1.16
   Acetyl-CoA + Decanoyl-CoA (n-C10:0CoA) <=> 3-Oxododecanoyl-CoA + Coenzyme A  (cytosol)
   Genes: UI5_RS10700 or UI5_RS08490 or UI5_RS07895
   MetaNetX MNXR346

5. acetyl-CoA C-acyltransferase (dodecanoyl-CoA) (r), EC 2.3.1.16
   Acetyl-CoA + Dodecanoyl-CoA (n-C12:0CoA) <=> 3-Oxotetradecanoyl-CoA + Coenzyme A  (cytosol)
   Genes: UI5_RS10700 or UI5_RS08490 or UI5_RS07895
   MetaNetX MNXR347

6. acetyl-CoA C-acyltransferase (tetradecanoyl-CoA) (r), EC 2.3.1.16
   Acetyl-CoA + Tetradecanoyl-CoA (n-C14:0CoA) <=> 3-oxopalmitoyl-CoA(4-) + Coenzyme A  (cytosol)
   Genes: UI5_RS08490 or UI5_RS10700 or UI5_RS07895
   MetaNetX MNXR348

7. Acetyl Coenzyme A Carboxylase, EC 6.4.1.2
   Acetyl-CoA + ATP + Bicarbonate => ADP + proton + Malonyl-CoA + hydrogenphosphate  (cytosol)
   Genes: UI5_RS16005 or UI5_RS16010
   Rhea 11311; KEGG R00742; MetaNetX MNXR95219

8. Malonyl Coenzyme A-Acp Transacylase, EC 2.3.1.85
   acyl carrier protein + Malonyl-CoA <=> Coenzyme A + Malonyl-[acyl-carrier protein]  (cytosol)
   Genes: UI5_RS13875
   MetaNetX MNXR35619

9. Acetyl Coenzyme A Acp Transacylase, EC 2.3.1.38
   acyl carrier protein + Acetyl-CoA <=> Acetyl-ACP + Coenzyme A  (cytosol)
   Genes: UI5_RS12625 and UI5_RS12620
   MetaNetX MNXR35617